One subsystem of iCHO_K1_published (KontoravdiLab/Bilevel-strain-design), a genome-scale metabolic model of an organism or community that the file does not name: 16 reactions and 10 genes.

reaction | equation | compartment | EC | gene rule | PMID
CTP synthase (glutamine) | ATP(4-) + L-glutamine + H2O + UTP → ADP(3-) + CTP + L-glutamate(1-) + 2 H+ + phosphate | cytosol | 6.3.4.2 | 100758964 or 100689101 | -
RE1530 | dGTP + Deoxyuridine → dGDP + dUMP + H+ | mitochondria | - | 100766785 | -
RE2954 | dTDP + H+ + Phosphoenolpyruvate → dTTP + pyruvate | cytosol | - | - | -
RE0453 | dATP + dTDP ⇌ dADP + dTTP | cytosol | - | - | -
uridine kinase (ATP:Uridine) | ATP(4-) + Uridine → ADP(3-) + H+ + UMP(2-) | cytosol | 2.7.1.213, 2.7.1.48 | 100754740 or 100760992 | -
carbamoyl-phosphate synthase (glutamine-hydrolysing) | 2 ATP(4-) + L-glutamine + H2O + Bicarbonate → 2 ADP(3-) + Carbamoyl phosphate + L-glutamate(1-) + 2 H+ + phosphate | cytosol | 6.3.5.5 | 100689232 | -
aspartate carbamoyltransferase (reversible) | L-aspartate(1-) + Carbamoyl phosphate ⇌ N-Carbamoyl-L-aspartate + H+ + phosphate | cytosol | - | 100689232 | -
dihydroorotase | (S)-dihydroorotate; (S)-4,5-dihydroorotate + H2O ⇌ N-Carbamoyl-L-aspartate + H+ | cytosol | 3.5.2.3 | 100689232 | -
dihydoorotic acid dehydrogenase (quinone10) | (S)-dihydroorotate; (S)-4,5-dihydroorotate [cytosol] + ubiquinone-10 [mitochondria] → Orotate [cytosol] + Ubiquinol-10 [mitochondria] | several | - | 100756632 | -
orotate phosphoribosyltransferase | Orotidine 5'-phosphate + Diphosphate(3-) ⇌ Orotate + 5-Phospho-alpha-D-ribose 1-diphosphate | cytosol | 2.4.2.10 | 100756786 | -
orotidine-5'-phosphate decarboxylase | H+ + Orotidine 5'-phosphate → CO2 + UMP(2-) | cytosol | 4.1.1.23 | 100756786 | -
dTMP kinase in mitochondria | ATP(4-) + dTMP → ADP(3-) + dTDP | mitochondria | 2.7.4.12, 2.7.4.13, 2.7.4.9 | - | -
RE0452 | dATP + dTMP ⇌ dADP + dTDP | mitochondria | - | - | -
RE0452 | dATP + dTMP ⇌ dADP + dTDP | nucleus | - | - | -
RE0453 | dATP + dTDP ⇌ dADP + dTTP | nucleus | - | 100765627 or 100765914 | -
RE1530 | dGTP + Deoxyuridine ⇌ dGDP + dUMP + H+ | cytosol | - | - | -

Genes: 100758964, 100689101, 100765627, 100765914, 100766785, 100754740, 100760992, 100689232, 100756632, 100756786

Subsystem: PYRIMIDINE SYNTHESIS